A KEGG organism pathway
Organism: Staphylococcus pseudintermedius ED99 (Prokaryotes > Bacteria > Bacilli > Staphylococcus)
Genes are placed on KEGG's reference pathway by orthology. The organism may not use every step.

## Reaction sequence 1 (genes listed for only part of it)
Step 1: L-Aspartate => 4-Phospho-L-aspartate. ATP + L-Aspartate <=> ADP + 4-Phospho-L-aspartate (R00480, EC 2.7.2.4). Catalysed by aspartate kinase: SPSE_1444.
Step 2: 4-Phospho-L-aspartate => L-Aspartate 4-semialdehyde. L-Aspartate 4-semialdehyde + Orthophosphate + NADP+ <=> 4-Phospho-L-aspartate + NADPH + H+ (R02291, EC 1.2.1.11). Catalysed by aspartate-semialdehyde dehydrogenase: asd (SPSE_1395).
Step 3: L-Aspartate 4-semialdehyde <=> L-Homoserine. L-Homoserine + NAD+ <=> L-Aspartate 4-semialdehyde + NADH + H+ (R01773, EC 1.1.1.3). Catalysed by homoserine dehydrogenase: hom (SPSE_1443). Alternatively: L-Homoserine + NADP+ <=> L-Aspartate 4-semialdehyde + NADPH + H+ (R01775, EC 1.1.1.3). Catalysed by homoserine dehydrogenase: hom.
Step 4: L-Homoserine <=> O-Succinyl-L-homoserine. Succinyl-CoA + L-Homoserine <=> CoA + O-Succinyl-L-homoserine (R01777, EC 2.3.1.46). Catalysed by homoserine O-acetyltransferase/O-succinyltransferase: SPSE_0014.
Step 5: O-Succinyl-L-homoserine => L-Cystathionine. O-Succinyl-L-homoserine + L-Cysteine <=> L-Cystathionine + Succinate (R03260, EC 2.5.1.48). Catalysed by cystathionine gamma-synthase: metB1 (SPSE_2481).
Step 6: From the product of step 3: L-Homoserine => O-Phospho-L-homoserine. ATP + L-Homoserine <=> ADP + O-Phospho-L-homoserine (R01771, EC 2.7.1.39). Catalysed by homoserine kinase: thrB (SPSE_1441).
Step 7: O-Phospho-L-homoserine => L-Cystathionine. Reaction R13363. No gene is listed for this step.
Step 8: L-Cystathionine => L-Homocysteine. L-Cystathionine + H2O <=> L-Homocysteine + Ammonia + Pyruvate (R01286, EC 4.4.1.13). Catalysed by cysteine-S-conjugate beta-lyase: metC (SPSE_2482).
Step 9: L-Homocysteine => L-Methionine. 5-Methyltetrahydrofolate + L-Homocysteine <=> Tetrahydrofolate + L-Methionine (R00946, EC 2.1.1.13). Catalysed by methionine synthase / methylenetetrahydrofolate reductase (NADH): SPSE_2483. Alternatively: 5-Methyltetrahydropteroyltri-L-glutamate + L-Homocysteine <=> Tetrahydropteroyltri-L-glutamate + L-Methionine (R04405, EC 2.1.1.14). Catalysed by 5-methyltetrahydropteroyltriglutamate--homocysteine methyltransferase: metE (SPSE_2484).

## Reaction sequence 2
Step 1: L-Methionine => S-Adenosyl-L-methionine. Orthophosphate + Diphosphate + S-Adenosyl-L-methionine <=> ATP + L-Methionine + H2O (R00177, EC 2.5.1.6). Catalysed by S-adenosylmethionine synthetase: metK (SPSE_1008).
Step 2: S-Adenosyl-L-methionine <=> S-Adenosyl-L-homocysteine (R10404, EC 2.1.1.-). Catalysed by putative AdoMet-dependent methyltransferase: SPSE_0273.
Step 3: S-Adenosyl-L-homocysteine => S-Ribosyl-L-homocysteine. S-Adenosyl-L-homocysteine + H2O <=> S-Ribosyl-L-homocysteine + Adenine (R00194, EC 3.2.2.9). Catalysed by adenosylhomocysteine nucleosidase: mtnN (SPSE_1190).
Step 4: S-Ribosyl-L-homocysteine => L-Homocysteine. S-Ribosyl-L-homocysteine <=> (S)-4,5-Dihydroxypentane-2,3-dione + L-Homocysteine (R01291, EC 4.4.1.21). Catalysed by S-ribosylhomocysteine lyase: luxS (SPSE_0683).
Step 5: L-Homocysteine => L-Cystathionine. O-Acetyl-L-serine + L-Homocysteine <=> L-Cystathionine + Acetate (R10305, EC 2.5.1.134). Catalysed by cystathionine beta-synthase (O-acetyl-L-serine): SPSE_2356.
Step 6: L-Cystathionine <=> L-Cysteine. L-Cystathionine + H2O <=> L-Cysteine + Ammonia + 2-Oxobutanoate (R01001, EC 4.4.1.1). Catalysed by cystathionine gamma-lyase / homocysteine desulfhydrase: metB2 (SPSE_2355).

## Reaction sequence 3
Step 1: L-Serine <=> O-Acetyl-L-serine. L-Serine + Acetyl-CoA <=> O-Acetyl-L-serine + CoA (R00586, EC 2.3.1.30). Catalysed by serine O-acetyltransferase: cysE (SPSE_2258).
Step 2: O-Acetyl-L-serine + Hydrogen sulfide => L-Cysteine. O-Acetyl-L-serine + Hydrogen sulfide <=> L-Cysteine + Acetate (R00897, EC 2.5.1.47). Catalysed by cysteine synthase: cysK (SPSE_2298).

## Further reactions
* 5'-Methylthioadenosine => 5-Methylthio-D-ribose. 5'-Methylthioadenosine + H2O <=> Adenine + 5-Methylthio-D-ribose (R01401, EC 3.2.2.9). Catalysed by adenosylhomocysteine nucleosidase: mtnN.
* 5'-Methylthioadenosine => S-Methyl-5-thio-D-ribose 1-phosphate. 5'-Methylthioadenosine + Orthophosphate <=> Adenine + S-Methyl-5-thio-D-ribose 1-phosphate (R01402, EC 2.4.2.28). Catalysed by purine-nucleoside/S-methyl-5'-thioadenosine phosphorylase / adenosine deaminase: SPSE_1621.
* 4-Methylthio-2-oxobutanoic acid <=> L-Methionine. L-Glutamine + 4-Methylthio-2-oxobutanoic acid <=> 2-Oxoglutaramate + L-Methionine (R12507, EC 2.6.1.117). Catalysed by L-glutamine---4-(methylsulfanyl)-2-oxobutanoate aminotransferase: SPSE_0561.
* Methanethiol => L-Methionine. O-Acetyl-L-homoserine + Methanethiol <=> L-Methionine + Acetate (R00651, EC 2.5.1.49). Catalysed by O-acetylhomoserine (thiol)-lyase: cysD (SPSE_0201).
* L-Homoserine => O-Acetyl-L-homoserine. Acetyl-CoA + L-Homoserine <=> CoA + O-Acetyl-L-homoserine (R01776, EC 2.3.1.31). Catalysed by homoserine O-acetyltransferase/O-succinyltransferase: SPSE_0014.
* O-Acetyl-L-homoserine => L-Homocysteine. O-Acetyl-L-homoserine + Hydrogen sulfide <=> L-Homocysteine + Acetate (R01287, EC 2.5.1.49). Catalysed by O-acetylhomoserine (thiol)-lyase: cysD.
* O-Acetyl-L-homoserine => L-Homocysteine. O-Acetyl-L-homoserine + Thiosulfate + Thioredoxin + H+ <=> L-Homocysteine + Sulfite + Thioredoxin disulfide + Acetate (R02026). Catalysed by cystathionine gamma-synthase: metB1; O-acetylhomoserine (thiol)-lyase: cysD.
* O-Acetyl-L-homoserine => L-Cystathionine. O-Acetyl-L-homoserine + L-Cysteine <=> L-Cystathionine + Acetate (R03217, EC 2.5.1.48). Catalysed by cystathionine gamma-synthase: metB1.
* O-Succinyl-L-homoserine => 2-Oxobutanoate. O-Succinyl-L-homoserine + H2O <=> 2-Oxobutanoate + Succinate + Ammonia (R00999, EC 2.5.1.48). Catalysed by cystathionine gamma-synthase: metB1.
* 2-Oxobutanoate <=> (S)-2-Aminobutanoate. (S)-2-Aminobutanoate + 2-Oxoglutarate <=> 2-Oxobutanoate + L-Glutamate (R10991, EC 2.6.1.42). Catalysed by branched-chain amino acid aminotransferase: ilvE (SPSE_2229).
* O-Succinyl-L-homoserine => L-Homocysteine. O-Succinyl-L-homoserine + Hydrogen sulfide <=> L-Homocysteine + Succinate (R01288, EC 2.5.1.48). Catalysed by cystathionine gamma-synthase: metB1.
* L-Cysteine <=> Pyruvate. L-Cysteine + H2O <=> Hydrogen sulfide + Pyruvate + Ammonia (R00782, EC 4.4.1.1, 4.4.1.13). Catalysed by cysteine-S-conjugate beta-lyase: metC; cystathionine gamma-lyase / homocysteine desulfhydrase: metB2.
* Mercaptopyruvate => 3-Mercaptolactate. 3-Mercaptolactate + NAD+ <=> Mercaptopyruvate + NADH + H+ (R03104, EC 1.1.1.27). Catalysed by L-lactate dehydrogenase: SPSE_0423, SPSE_0114, ldh (SPSE_1030).
* L-Cystine => Thiocysteine. L-Cystine + H2O <=> Pyruvate + Ammonia + Thiocysteine (R02408, EC 4.4.1.1, 4.4.1.13). Catalysed by cysteine-S-conjugate beta-lyase: metC; cystathionine gamma-lyase / homocysteine desulfhydrase: metB2.
* L-Serine => Dehydroalanine. L-Serine <=> Dehydroalanine + H2O (R00590, EC 4.3.1.17). Catalysed by L-serine dehydratase: sdaAA1 (SPSE_0377), sdaAB1 (SPSE_0378), sdaAA2 (SPSE_1574), sdaAB2 (SPSE_1575).
* 3-Phosphonooxypyruvate <=> 3-Phospho-D-glycerate. 3-Phospho-D-glycerate + NAD+ <=> 3-Phosphonooxypyruvate + NADH + H+ (R01513, EC 1.1.1.95). Catalysed by D-3-phosphoglycerate dehydrogenase / 2-oxoglutarate reductase: serA (SPSE_1067).
* O-Phospho-L-serine => L-Cysteine. O-Phospho-L-serine + Hydrogen sulfide <=> L-Cysteine + Orthophosphate (R07274, EC 2.5.1.47). Catalysed by cysteine synthase: cysK.
* L-Methionine S-oxide => L-Methionine. L-Methionine + Thioredoxin disulfide + H2O <=> L-Methionine S-oxide + Thioredoxin (R02025, EC 1.8.4.14). Catalysed by L-methionine (R)-S-oxide reductase: SPSE_1080.
* (2R)-3-Sulfolactate <=> 3-Sulfopyruvate. (2R)-3-Sulfolactate + NAD+ <=> 3-Sulfopyruvate + NADH + H+ (R07136, EC 1.1.1.37). Catalysed by malate dehydrogenase: mdh (SPSE_2052).

This pathway is Cysteine and methionine metabolism - Staphylococcus pseudintermedius ED99.
KEGG pathway sdt00270
Class: Metabolism > Amino acid metabolism

## Modules complete in this genome
* Cysteine biosynthesis, serine => cysteine (M00021)
* Methionine biosynthesis, aspartate => homoserine => methionine (M00017)
* Cysteine biosynthesis, methionine => cysteine (M00609)
